Path2Models BMID000000141790: Pantothenate and CoA biosynthesis
Organism: Halomicrobium mukohataei (strain ATCC 700874 / DSM 12286 / JCM 9738 / NCIMB 13541)
15 reactions and 22 genes.
The model assigns no subsystems; reactions are grouped by the KEGG pathway of their KEGG reaction, so a group may be only a fragment of its pathway. Arrows are two-way because the pipeline did not curate directions.

reaction | equation | compartment | EC | gene rule | PMID
MNXR392_i: pyruvate:pyruvate acetaldehydetransferase (decarboxylating) | H(+) + 2 pyruvate <-> CO(2) + 2-acetyllactate | intracellular | 2.2.1.6, 4.1.3.18 | HMUK_RS01505 or ilvB or ilvN or MetaCyc_GCKD_2706_MONOMER or MetaCyc_GCKD_2707_MONOMER | -
MNXR3145_i: 2,3-Dihydroxy-3-methylbutanoate:NADP+ oxidoreductase (isomerizing) | H(+) + 2-acetyllactate + NADPH <-> NADP(+) + 2,3-dihydroxy-3-methylbutanoate | intracellular | 1.1.1.86 | ilvC or MetaCyc_GCKD_2708_MONOMER | -
MNXR1535_i: 2,3-Dihydroxy-3-methylbutanoate hydro-lyase | 2,3-dihydroxy-3-methylbutanoate <-> H2O + 3-methyl-2-oxobutanoate | intracellular | 4.2.1.9 | ilvD or MetaCyc_GCKD_1371_MONOMER | -
MNXR32586_i: L-Valine:2-oxoglutarate aminotransferase | 3-methyl-2-oxobutanoate + L-glutamate <-> L-valine zwitterion + 2-oxoglutarate | intracellular | 2.6.1.42, 2.6.1.6 | HMUK_RS05295 or HMUK_RS14195 or MetaCyc_GCKD_1132_MONOMER | -
MNXR3626_i: 5,10-Methylenetetrahydrofolate:3-methyl-2-oxobutanoate hydroxymethyltransferase | (6R)-5,10-methylenetetrahydrofolate + H2O + 3-methyl-2-oxobutanoate <-> (6S)-5,6,7,8-tetrahydrofolate + 2-dehydropantoate | intracellular | 2.1.2.11 | panB or MetaCyc_GCKD_2127_MONOMER | -
MNXR1788_i: (R)-Pantoate:NADP+ 2-oxidoreductase | H(+) + NADPH + 2-dehydropantoate <-> NADP(+) + (R)-pantoate | intracellular | 1.1.1.169 | HMUK_RS05250 or MetaCyc_GCKD_1123_MONOMER | -
MNXR9106_i: ATP:(R)-pantoate 4-phosphotransferase | H(+) + (R)-4-phosphonatopantoate + ADP <-> ATP + (R)-pantoate | intracellular | 2.7.1.169 | HMUK_RS15580 | -
MNXR4088_i: (R)-Pantoate:beta-alanine ligase (AMP-forming) | H(+) + diphosphate(3-) + AMP + (R)-pantothenate <-> beta-alanine zwitterion + ATP + (R)-pantoate | intracellular | 6.3.2.1 | MetaCyc_GCKD_3278_MONOMER | -
MNXR9115_i: (R)-4-phosphopantoate:beta-alanine ligase (AMP-forming) | H(+) + diphosphate(3-) + AMP + (R)-4'-phosphopantothenate <-> beta-alanine zwitterion + (R)-4-phosphonatopantoate + ATP | intracellular | 6.3.2.36 | HMUK_RS15590 | -
MNXR4382_i: N-[(R)-4'-Phosphopantothenoyl]-L-cysteine carboxy-lyase | H(+) + N-[(R)-4-phosphonatopantothenoyl]-L-cysteinate <-> CO(2) + D-pantetheine 4'-phosphate | intracellular | 4.1.1.36 | coaBC or MetaCyc_GCKD_2911_MONOMER | -
MNXR4514_i: ATP:pantetheine-4'-phosphate adenylyltransferase | H(+) + ATP + D-pantetheine 4'-phosphate <-> diphosphate(3-) + 3'-dephospho-CoA(2-) | intracellular | 2.7.7.3 | HMUK_RS10800 | -
MNXR1773_i: Dephospho-CoA nucleotidohydrolase | H2O + 3'-dephospho-CoA(2-) <-> 2 H(+) + AMP + D-pantetheine 4'-phosphate | intracellular | 3.6.1.9 | HMUK_RS10800 | -
MNXR1772_i: ATP:dephospho-CoA 3'-phosphotransferase | H(+) + CoA + ADP <-> ATP + 3'-dephospho-CoA(2-) | intracellular | 2.7.1.24 | - | -
MNXR4401_i: (R)-4'-Phosphopantothenate:L-cysteine ligase | H(+) + diphosphate(3-) + AMP + N-[(R)-4-phosphonatopantothenoyl]-L-cysteinate <-> ATP + (R)-4'-phosphopantothenate + L-cysteine zwitterion | intracellular | 6.3.2.5 | coaBC | -
MNXR4400_i: (R)-4'-Phosphopantothenate:L-cysteine ligase | (R)-4'-phosphopantothenate + L-cysteine zwitterion + CTP(3-) <-> H(+) + diphosphate(3-) + CMP + N-[(R)-4-phosphonatopantothenoyl]-L-cysteinate | intracellular | 6.3.2.5 | coaBC or MetaCyc_GCKD_2911_MONOMER | -